Cardiolipin Biosynthesis CL(a-13:0/21:0/22:0/i-22:0) (SMP0338814)

Organism: Mus musculus
Category: Metabolite Pathway / Metabolic

Summary:
Cardiolipin (CL) is an important component of the inner mitochondrial membrane where it constitutes about 20% of the total lipid composition. It is essential for the optimal function of numerous enzymes that are involved in mitochondrial energy metabolism (Wikipedia). Cardiolipin biosynthesis occurs mainly in the mitochondria, but there also exists an alternative synthesis route for CDP-diacylglycerol that takes place in the endoplasmic reticulum. This second route may supplement this pathway. All membrane-localized enzymes are coloured dark green in the image. First, dihydroxyacetone phosphate (or glycerone phosphate) from glycolysis is used by the cytosolic enzyme glycerol-3-phosphate dehydrogenase [NAD(+)] to synthesize sn-glycerol 3-phosphate. Second, the mitochondrial outer membrane enzyme glycerol-3-phosphate acyltransferase esterifies an acyl-group to the sn-1 position of sn-glycerol 3-phosphate to form 1-acyl-sn-glycerol 3-phosphate (lysophosphatidic acid or LPA). Third, the enzyme 1-acyl-sn-glycerol-3-phosphate acyltransferase converts LPA into phosphatidic acid (PA or 1,2-diacyl-sn-glycerol 3-phosphate) by esterifying an acyl-group to the sn-2 position of the glycerol backbone. PA is then transferred to the inner mitochondrial membrane to continue cardiolipin synthesis. Fourth, magnesium-dependent phosphatidate cytidylyltransferase catalyzes the conversion of PA into CDP-diacylglycerol. Fifth, CDP-diacylglycerol--glycerol-3-phosphate 3-phosphatidyltransferase synthesizes phosphatidylglycerophosphate (PGP). Sixth, phosphatidylglycerophosphatase and protein-tyrosine phosphatase dephosphorylates PGP to form phosphatidylglycerol (PG). Last, cardiolipin synthase catalyzes the synthesis of cardiolipin by transferring a phosphatidyl group from a second CDP-diacylglycerol to PG. It requires a divalent metal cation cofactor.

References:
PMID 3027100, PMID 3755721, PMID 3015943, PMID 1721057, PMID 16682971, PMID 16141072